One subsystem of 1496.3126.PATRIC.KEGGprot.bhi (csbl/cdifficile_diet_interactions), a genome-scale metabolic model of an organism or community that the file does not name: 5 reactions and 7 genes.
The model file names no subsystems; reactions are grouped by the subsystem or pathway that their identifiers have in BiGG, VMH, KEGG or MetaCyc, so a group may be only a fragment of its pathway.
Gene identifiers with a prefix, such as aqt:FN924_17550, appear to be sequence matches in KEGG and can belong to other species.

reaction | equation | compartment | EC | gene rule | PMID
3-Fumarylpyruvate Fumarylhydrolase | 3-Fumarylpyruvate + H2O => Pyruvate + Fumarate + H+ | cytosol | 3.7.1.-, 3.7.1.20, 3.7.1.5 | aqt:FN924_17550 or gej:A0V43_04730 | -
3,4-Dihydroxyphenylglycolaldehyde Reductase | 3,4-Dihydroxymandelaldehyde + NADH + H+ <=> 3,4-Dihydroxyphenylethyleneglycol + NAD | cytosol | 1.1.1.1 | cdc:CD196_2753 or cdc:CD196_0353 or pfu:PF0075 or toc:Toce_0214 or pdc:CDIF630_03291 | -
Homogentisate:oxygen 1,2-oxidoreductase (decyclizing) | O2 + Homogentisate => 4-Maleylacetoacetate + H+ | cytosol | 1.13.11.5 | - | -
4-Maleylacetoacetate cis-trans-isomerase | 4-Maleylacetoacetate <=> Fumarylacetoacetate | cytosol | 5.2.1.2 | - | -
4-Fumarylacetoacetate Fumarylhydrolase | Fumarylacetoacetate + H2O => H+ + Fumarate + Acetoacetate | cytosol | 3.7.1.2 | - | -

Genes: aqt:FN924_17550, gej:A0V43_04730, cdc:CD196_2753, cdc:CD196_0353, pfu:PF0075, toc:Toce_0214, pdc:CDIF630_03291

Subsystem: Tyrosine metabolism